SRR9206197.asm1 (Gibbons-Lab/2021_microbiome_course_data): Mannan Metabolism
Organism: an organism or community that the file does not name
3 reactions and 1 gene.
The model file names no subsystems; reactions are grouped by the subsystem or pathway that their identifiers have in BiGG, VMH, KEGG or MetaCyc, so a group may be only a fragment of its pathway.

- H2O + Mannotetraose -> D-Mannose + Mannotriose (beta-1,4) in the cytosol. Mannase, encoded by k141_68_327. MetaNetX MNXR101388.
- H2O + Mannotriose (beta-1,4) -> D-Mannose + Mannobiose (beta-1,4) in the cytosol. Mannase, encoded by k141_68_327. MetaNetX MNXR101387.
- H2O + Mannobiose (beta-1,4) -> 2 D-Mannose in the cytosol. Mannase, encoded by k141_68_327. MetaNetX MNXR101386.